Tyrosine, Tryptophan, and Phenylalanine Metabolism in an organism or community that the file does not name
Subsystem of GCF_001421785 (apachecolab/GEM-Generation-Pipeline), a genome-scale metabolic model of an organism or community that the file does not name. It holds 20 reactions and 18 genes.
The model file names no subsystems; reactions are grouped by the subsystem or pathway that their identifiers have in BiGG, VMH, KEGG or MetaCyc, so a group may be only a fragment of its pathway.

1. 3-deoxy-D-arabino-heptulosonate 7-phosphate synthetase (DDPA), EC 2.5.1.54
   D-Erythrose 4-phosphate + H2O + Phosphoenolpyruvate -> 2-Dehydro-3-deoxy-D-arabino-heptonate 7-phosphate + Phosphate  (cytosol)
   Genes: WP_056426816.1
   Rhea 14717, 14718; KEGG R01826; MetaNetX MNXR97218

2. 3-dehydroquinate synthase (DHQS), EC 4.2.3.4
   2-Dehydro-3-deoxy-D-arabino-heptonate 7-phosphate -> 3-Dehydroquinate + Phosphate  (cytosol)
   Genes: WP_056425768.1
   Rhea 21968, 21969; KEGG R03083; MetaNetX MNXR97447

3. 3-dehydroquinate dehydratase, irreversible (DHQTi), EC 4.2.1.10
   3-Dehydroquinate -> 3-Dehydroshikimate + H2O  (cytosol)
   Genes: WP_056422039.1
   Rhea 21096, 21097; KEGG R03084; MetaNetX MNXR97449

4. Shikimate dehydrogenase (SHK3Dr), EC 1.1.1.25, 1.1.1.282
   3-Dehydroshikimate + H+ + NADPH <-> NADP+ + Shikimate  (cytosol)
   Genes: WP_056421698.1
   Rhea 17737, 17738; KEGG R02413; MetaNetX MNXR104378

5. Shikimate kinase (SHKK), EC 2.7.1.71
   ATP + Shikimate -> ADP + H+ + Shikimate 5-phosphate  (cytosol)
   Genes: WP_056425764.1
   Rhea 13121, 13122; KEGG R02412; MetaNetX MNXR104379

6. 3-phosphoshikimate 1-carboxyvinyltransferase (PSCVT), EC 2.5.1.19
   Phosphoenolpyruvate + Shikimate 5-phosphate <-> 5-O-(1-Carboxyvinyl)-3-phosphoshikimate + Phosphate  (cytosol)
   Genes: WP_056425802.1
   Rhea 21256, 21257; KEGG R03460; MetaNetX MNXR103226

7. Chorismate synthase (CHORS), EC 4.2.3.5
   5-O-(1-Carboxyvinyl)-3-phosphoshikimate -> Chorismate + Phosphate  (cytosol)
   Genes: WP_056421602.1
   Rhea 21020, 21021; KEGG R01714; MetaNetX MNXR96709

8. Anthranilate synthase (ANS), EC 4.1.3.27
   Chorismate + L-Glutamine -> Anthranilate + L-Glutamate + H+ + Pyruvate  (cytosol)
   Genes: WP_056425397.1 or WP_056425577.1 or (WP_056425397.1 and WP_056425577.1)
   Rhea 21732, 21733; KEGG R00986; MetaNetX MNXR95843

9. Anthranilate phosphoribosyltransferase (ANPRT), EC 2.4.2.18
   Anthranilate + 5-Phospho-alpha-D-ribose 1-diphosphate -> Diphosphate + N-(5-Phospho-D-ribosyl)anthranilate  (cytosol)
   Genes: WP_056425400.1
   Rhea 11768, 11769; KEGG R01073; MetaNetX MNXR95842

10. Phosphoribosylanthranilate isomerase (irreversible) (PRAIi), EC 5.3.1.24
   N-(5-Phospho-D-ribosyl)anthranilate -> 1-(2-Carboxyphenylamino)-1-deoxy-D-ribulose 5-phosphate  (cytosol)
   Genes: WP_056424668.1
   Rhea 21540, 21541; KEGG R03509; MetaNetX MNXR103156

11. Indole-3-glycerol-phosphate synthase (IGPS), EC 4.1.1.48
   1-(2-Carboxyphenylamino)-1-deoxy-D-ribulose 5-phosphate + H+ -> C'-(3-Indolyl)-glycerol 3-phosphate + CO2 + H2O  (cytosol)
   Genes: WP_056425403.1
   Rhea 23476, 23477; KEGG R03508; MetaNetX MNXR100814

12. Tryptophan synthase (indoleglycerol phosphate) (TRPS1), EC 4.2.1.20
   C'-(3-Indolyl)-glycerol 3-phosphate + L-Serine -> Glyceraldehyde 3-phosphate + H2O + L-Tryptophan  (cytosol)
   Genes: WP_056424664.1
   Rhea 10532, 10533; KEGG R02722; MetaNetX MNXR104343

13. Tryptophan synthase (indoleglycerol phosphate) (TRPS3), EC 4.1.2.8, 4.2.1.20
   C'-(3-Indolyl)-glycerol 3-phosphate -> Glyceraldehyde 3-phosphate + Indole  (cytosol)
   Genes: WP_056424661.1 and WP_056424664.1
   Rhea 14081, 14082; KEGG R02340; MetaNetX MNXR99889

14. Tryptophan synthase (indole) (TRPS2), EC 4.2.1.122, 4.2.1.20
   Indole + L-Serine -> H2O + L-Tryptophan  (cytosol)
   Genes: WP_056424664.1 or (WP_056424661.1 and WP_056424664.1)
   Rhea 26434, 26435; KEGG R00674; MetaNetX MNXR104946

15. Phenylalanine transaminase (PHETA1), EC 2.6.1.1, 2.6.1.5, 2.6.1.57, 2.6.1.9
   2-Oxoglutarate + L-Phenylalanine <-> L-Glutamate + Phenylpyruvate  (cytosol)
   Genes: WP_056421520.1 or WP_056422844.1
   Rhea 25152, 25153; KEGG R00694; MetaNetX MNXR126234

16. Tyrosine transaminase (TYRTA), EC 2.6.1.1, 2.6.1.5, 2.6.1.57, 2.6.1.9
   2-Oxoglutarate + L-Tyrosine <-> 3-(4-Hydroxyphenyl)pyruvate + L-Glutamate  (cytosol)
   Genes: WP_056421520.1 or WP_056422844.1
   Rhea 15093, 15094; KEGG R00734; MetaNetX MNXR105000

17. Tyrosine transaminase  irreversible (TYRTAi), EC 2.6.1.1, 2.6.1.5, 2.6.1.57, 2.6.1.9
   3-(4-Hydroxyphenyl)pyruvate + L-Glutamate -> 2-Oxoglutarate + L-Tyrosine  (cytosol)
   Genes: WP_056422844.1
   Rhea 15093, 15094; KEGG R00734; MetaNetX MNXR105000

18. Chorismate mutase (CHORM), EC 5.4.99.5
   Chorismate -> Prephenate  (cytosol)
   Genes: WP_056426311.1 or WP_056426377.1
   Rhea 13897, 13898; KEGG R01715; MetaNetX MNXR96708

19. Prephenate dehydrogenase (PPND), EC 1.3.1.12
   NAD+ + Prephenate -> 3-(4-Hydroxyphenyl)pyruvate + CO2 + NADH  (cytosol)
   Genes: WP_056425802.1 or WP_056426311.1
   Rhea 13869, 13870; KEGG R01728; MetaNetX MNXR103121

20. Prephenate dehydratase (PPNDH), EC 4.2.1.51, 4.2.1.91
   H+ + Prephenate -> CO2 + H2O + Phenylpyruvate  (cytosol)
   Genes: WP_056426377.1
   Rhea 21648, 21649; KEGG R01373; MetaNetX MNXR126086